Carbon fixation pathways in prokaryotes - Thermus thermophilus SG0.5JP17-16
KEGG pathway tts00720
Organism: Thermus thermophilus SG0.5JP17-16 (Prokaryotes > Bacteria > Deinococcota > Thermus)
Projected from a reference pathway through KEGG orthologs, so not all of it need apply to this organism.
Class: Metabolism > Energy metabolism

Reductive citrate cycle (Arnon-Buchanan cycle) (module M00173, partly present):
(1) Acetyl-CoA => Pyruvate. 2 Reduced ferredoxin + Acetyl-CoA + CO2 + 2 H+ <=> 2 Oxidized ferredoxin + Pyruvate + CoA (R01196, EC 1.2.7.11). Catalysed by 2-oxoglutarate/2-oxoacid ferredoxin oxidoreductase subunit alpha: Ththe16_1954; 2-oxoglutarate/2-oxoacid ferredoxin oxidoreductase subunit beta: Ththe16_1955.
(2) Pyruvate => Phosphoenolpyruvate. ATP + Pyruvate + H2O <=> AMP + Phosphoenolpyruvate + Orthophosphate (R00199, EC 2.7.9.2). Catalysed by pyruvate, water dikinase: Ththe16_1519.
(3) Phosphoenolpyruvate => Oxaloacetate. Orthophosphate + Oxaloacetate <=> H2O + Phosphoenolpyruvate + CO2 (R00345, EC 4.1.1.31). Catalysed by phosphoenolpyruvate carboxylase: Ththe16_0631.
(4) Oxaloacetate => (S)-Malate. (S)-Malate + NAD+ <=> Oxaloacetate + NADH + H+ (R00342, EC 1.1.1.37). Catalysed by malate dehydrogenase: Ththe16_0535.
(5) (S)-Malate <=> Fumarate. (S)-Malate <=> Fumarate + H2O (R01082, EC 4.2.1.2). Catalysed by fumarate hydratase, class II: Ththe16_0558.
(6) Fumarate <=> Succinate. Quinone + Succinate <=> Hydroquinone + Fumarate (R02164, EC 1.3.5.1). Catalysed by succinate dehydrogenase flavoprotein subunit: Ththe16_1466; succinate dehydrogenase iron-sulfur subunit: Ththe16_1465; succinate dehydrogenase cytochrome b subunit: Ththe16_1468; succinate dehydrogenase membrane anchor subunit: Ththe16_1467.
(7) Succinate => Succinyl-CoA. ATP + Succinate + CoA <=> ADP + Orthophosphate + Succinyl-CoA (R00405, EC 6.2.1.5). Catalysed by succinyl-CoA synthetase alpha subunit: Ththe16_0536; succinyl-CoA synthetase beta subunit: Ththe16_0537.
(8) Succinyl-CoA => 2-Oxoglutarate. 2 Reduced ferredoxin + Succinyl-CoA + CO2 + 2 H+ <=> 2 Oxidized ferredoxin + 2-Oxoglutarate + CoA (R01197, EC 1.2.7.11, 1.2.7.3). Catalysed by 2-oxoglutarate/2-oxoacid ferredoxin oxidoreductase subunit alpha: Ththe16_1954; 2-oxoglutarate/2-oxoacid ferredoxin oxidoreductase subunit beta: Ththe16_1955.
(9) 2-Oxoglutarate => Isocitrate. Isocitrate + NADP+ <=> 2-Oxoglutarate + CO2 + NADPH + H+ (R00267, EC 1.1.1.42). Catalysed by isocitrate dehydrogenase: Ththe16_1556.
(10) Isocitrate => cis-Aconitate. Isocitrate <=> cis-Aconitate + H2O (R01900, EC 4.2.1.3). Catalysed by aconitate hydratase A / 2-methylisocitrate dehydratase: Ththe16_0737.
(11) cis-Aconitate => Citrate. Citrate <=> cis-Aconitate + H2O (R01325, EC 4.2.1.3). Catalysed by aconitate hydratase A / 2-methylisocitrate dehydratase: Ththe16_0737.
(12) Citrate => (3S)-Citryl-CoA. Reaction R01322. No gene is listed for this step.
(13) (3S)-Citryl-CoA => Oxaloacetate + Acetyl-CoA. Reaction R00354. No gene is listed for this step.

Further reactions:
  Acetyl-CoA => Malonyl-CoA. ATP + Acetyl-CoA + HCO3- <=> ADP + Orthophosphate + Malonyl-CoA (R00742, EC 6.4.1.2). Catalysed by acetyl-CoA carboxylase, biotin carboxylase subunit: Ththe16_1132; acetyl-CoA carboxylase carboxyl transferase subunit alpha: Ththe16_1784; acetyl-CoA carboxylase carboxyl transferase subunit beta: Ththe16_1785; acetyl-CoA carboxylase biotin carboxyl carrier protein: Ththe16_1133.
  (S)-Methylmalonyl-CoA => (R)-Methylmalonyl-CoA. (R)-Methylmalonyl-CoA <=> (S)-Methylmalonyl-CoA (R02765, EC 5.1.99.1). Catalysed by methylmalonyl-CoA/ethylmalonyl-CoA epimerase: Ththe16_0391.
  (R)-Methylmalonyl-CoA <=> Succinyl-CoA (R00833, EC 5.4.99.2). Catalysed by methylmalonyl-CoA mutase, N-terminal domain: Ththe16_1051, Ththe16_1261; methylmalonyl-CoA mutase, C-terminal domain: Ththe16_1050.
  Acetoacetyl-CoA => Acetyl-CoA. 2 Acetyl-CoA <=> CoA + Acetoacetyl-CoA (R00238, EC 2.3.1.9). Catalysed by acetyl-CoA C-acetyltransferase: Ththe16_0559.
  Formate + Tetrahydrofolate => 10-Formyltetrahydrofolate. Tetrahydrofolate + Formate + ATP <=> ADP + Orthophosphate + 10-Formyltetrahydrofolate (R00943, EC 6.3.4.3). Catalysed by formate--tetrahydrofolate ligase: Ththe16_0105.
  10-Formyltetrahydrofolate => 5,10-Methenyltetrahydrofolate. 5,10-Methenyltetrahydrofolate + H2O <=> 10-Formyltetrahydrofolate + H+ (R01655, EC 3.5.4.9). Catalysed by methylenetetrahydrofolate dehydrogenase (NADP+) / methenyltetrahydrofolate cyclohydrolase: Ththe16_1129.
  5,10-Methenyltetrahydrofolate => 5,10-Methylenetetrahydrofolate. 5,10-Methylenetetrahydrofolate + NADP+ <=> 5,10-Methenyltetrahydrofolate + NADPH (R01220, EC 1.5.1.5). Catalysed by methylenetetrahydrofolate dehydrogenase (NADP+) / methenyltetrahydrofolate cyclohydrolase: Ththe16_1129.
  5,10-Methylenetetrahydrofolate => 5-Methyltetrahydrofolate. 5-Methyltetrahydrofolate + NAD+ <=> 5,10-Methylenetetrahydrofolate + NADH + H+ (R07168, EC 1.5.1.54). Catalysed by methylenetetrahydrofolate reductase (NADH): Ththe16_0050.
  Acetate => Acetyl-CoA. ATP + Acetate + CoA <=> AMP + Diphosphate + Acetyl-CoA (R00235, EC 6.2.1.1). Catalysed by acetyl-CoA synthetase: Ththe16_1263, Ththe16_1264, Ththe16_1297.
